One subsystem of Generated by homology with MetaCyc database (JunGeng/Microbiota-D3), a genome-scale metabolic model of Parabacteroides merdae ATCC 43184: 3 reactions and 3 genes.

1. malate dehydrogenase;malate dehydrogenase (NAD-linked);malate dehydrogenase (NAD), EC 1.1.1.37
   (S)-malate + NAD+ <-> NADH + oxaloacetate + H+  (system)
   Genes: mdh
   Rhea 21435; KEGG R00342

2. citrate synthase, EC 2.3.3.16, 2.3.3.1
   acetyl-CoA + oxaloacetate + H2O -> citrate + CoA + H+  (system)
   Genes: DY317_RS01750
   Rhea 16846; KEGG R00351

3. citrate hydro-lyase;citrate dehydratase;citrate hydro-lyase (cis-aconitate-forming);aconitase;aconitate hydratase;Cytoplasmic aconitate hydratase
   citrate <-> cis-aconitate + H2O  (system)
   Genes: DY317_RS01760
   Rhea 10231; KEGG R01325

Subsystem: glyoxylate cycle